GCF_000154205.1_ASM15420v1_genomic (zimmmermann-kogadeeva-group/GEMsembler): formaldehyde assimilation II (assimilatory RuMP Cycle)
Organism: an organism or community that the file does not name
34 reactions and 8 genes.

1. D-Fructose 1-phosphate D-glyceraldehyde-3-phosphate-lyase, EC 4.1.2.13, 4.1.2.7
   D-fructose-1-phosphate <=> Glycerone-phosphate + D-Glyceraldehyde  (cytosol)
   Genes: NZ_DS362238.1_101302_102342 or NZ_DS362241.1_133485_132493

2. D-fructose-1,6-bisphosphate D-glyceraldehyde-3-phosphate-lyase (glycerone-phosphate-forming), EC 4.1.2.13, 4.1.2.7
   D-fructose-1,6-bisphosphate <=> Glycerone-phosphate + Glyceraldehyde3-phosphate  (cytosol)
   Genes: NZ_DS362238.1_101302_102342 or NZ_DS362241.1_133485_132493

3. Sedoheptulose 1,7-bisphosphate D-glyceraldehyde-3-phosphate-lyase, EC 4.1.2.13, 4.1.2.7
   Sedoheptulose 1,7-bisphosphate <=> Glycerone-phosphate + D-Erythrose4-phosphate  (cytosol)
   Genes: NZ_DS362238.1_101302_102342 or NZ_DS362241.1_133485_132493

4. beta-D-fructose-1,6-bisphosphate D-glyceraldehyde-3-phosphate-lyase (glycerone-phosphate-forming), EC 4.1.2.13, 4.1.2.7
   1,6-di-O-phosphonato-beta-D-fructofuranose <=> Glycerone-phosphate + Glyceraldehyde3-phosphate  (cytosol)
   Genes: NZ_DS362238.1_101302_102342 or NZ_DS362241.1_133485_132493

5. D-Fructose 6-phosphate:D-glyceraldehyde-3-phosphate glycolaldehyde transferase, EC 2.2.1.1
   D-fructose-6-phosphate + Glyceraldehyde3-phosphate <=> D-Xylulose5-phosphate + D-Erythrose4-phosphate  (cytosol)
   Genes: NZ_DS362241.1_26096_28102

6. D-Ribulose-5-phosphate 3-epimerase, EC 5.1.3.1
   D-Ribulose5-phosphate <=> D-Xylulose5-phosphate  (cytosol)
   Genes: NZ_DS362247.1_295562_296194

7. Sedoheptulose-7-phosphate:D-glyceraldehyde-3-phosphate glycolaldehyde transferase, EC 2.2.1.1
   Glyceraldehyde3-phosphate + Sedoheptulose7-phosphate <=> ribose-5-phosphate + D-Xylulose5-phosphate  (cytosol)
   Genes: NZ_DS362241.1_26096_28102

8. D-ribose-5-phosphate aldose-ketose-isomerase, EC 5.3.1.6
   ribose-5-phosphate <=> D-Ribulose5-phosphate  (cytosol)

9. D-ribose-5-phosphate aldose-ketose-isomerase, EC 5.3.1.6
   alpha-D-Ribose 5-phosphate <=> D-Ribulose5-phosphate  (cytosol)

10. sedoheptulose-7-phosphate:D-glyceraldehyde-3-phosphate glycolaldehydetransferase, EC 2.2.1.1
   ribose-5-phosphate + Aminofructose 6-phosphate <=> Sedoheptulose7-phosphate + Iminoerythrose 4-phosphate  (cytosol)
   Genes: NZ_DS362241.1_26096_28102

11. sedoheptulose-7-phosphate:D-glyceraldehyde-3-phosphate glyceronetransferase, EC 2.2.1.2
   Glyceraldehyde3-phosphate + Sedoheptulose7-phosphate <=> D-fructose-6-phosphate + D-Erythrose4-phosphate  (cytosol)
   Genes: NZ_DS362240.1_155664_156314

12. ATP:D-fructose-6-phosphate 1-phosphotransferase, EC 2.7.1.11
   ATP + D-fructose-6-phosphate => H+ + ADP + D-fructose-1,6-bisphosphate  (cytosol)
   Genes: NZ_DS362238.1_104237_105211 or NZ_DS362239.1_78042_77065 or NZ_DS362242.1_124917_125879

13. CTP:D-fructose-6-phosphate 1-phosphotransferase, EC 2.7.1.11
   CTP + D-fructose-6-phosphate => H+ + CDP + D-fructose-1,6-bisphosphate  (cytosol)
   Genes: NZ_DS362238.1_104237_105211 or NZ_DS362239.1_78042_77065 or NZ_DS362242.1_124917_125879

14. UTP:D-fructose-6-phosphate 1-phosphotransferase, EC 2.7.1.11
   UTP + D-fructose-6-phosphate => H+ + UDP + D-fructose-1,6-bisphosphate  (cytosol)
   Genes: NZ_DS362238.1_104237_105211 or NZ_DS362239.1_78042_77065 or NZ_DS362242.1_124917_125879

15. ITP:D-fructose-6-phosphate 1-phosphotransferase, EC 2.7.1.11
   ITP + D-fructose-6-phosphate => H+ + IDP + D-fructose-1,6-bisphosphate  (cytosol)
   Genes: NZ_DS362238.1_104237_105211 or NZ_DS362239.1_78042_77065 or NZ_DS362242.1_124917_125879

16. beta-D-Fructose 6-phosphate:D-glyceraldehyde-3-phosphate glycolaldehyde transferase, EC 2.2.1.1
   Glyceraldehyde3-phosphate + 6-O-phosphonato-beta-D-fructofuranose <=> D-Xylulose5-phosphate + D-Erythrose4-phosphate  (cytosol)
   Genes: NZ_DS362241.1_26096_28102

17. D-xylulose-5-phosphate:thiamin diphosphate glycolaldehydetransferase, EC 2.2.1.3
   TPP + D-Xylulose5-phosphate <=> Glyceraldehyde3-phosphate + 2-(1,2-Dihydroxyethyl)-TPP  (cytosol)
   Genes: NZ_DS362241.1_26096_28102

18. Sedoheptulose-7-phosphate:D-glyceraldehyde-3-phosphate glycolaldehyde transferase, EC 2.2.1.1
   Glyceraldehyde3-phosphate + Sedoheptulose7-phosphate <=> D-Xylulose5-phosphate + alpha-D-Ribose 5-phosphate  (cytosol)
   Genes: NZ_DS362241.1_26096_28102

19. sedoheptulose-7-phosphate:D-glyceraldehyde-3-phosphate glycolaldehydetransferase, EC 2.2.1.1
   Aminofructose 6-phosphate + alpha-D-Ribose 5-phosphate <=> Sedoheptulose7-phosphate + Iminoerythrose 4-phosphate  (cytosol)
   Genes: NZ_DS362241.1_26096_28102

20. ATP:Sedoheptulose 7-phosphate 1-phosphotransferase, EC 2.7.1.11
   ATP + Sedoheptulose7-phosphate => H+ + ADP + Sedoheptulose 1,7-bisphosphate  (cytosol)
   Genes: NZ_DS362238.1_104237_105211 or NZ_DS362239.1_78042_77065 or NZ_DS362242.1_124917_125879

21. CTP:Sedoheptulose 7-phosphate 1-phosphotransferase, EC 2.7.1.11
   CTP + Sedoheptulose7-phosphate => H+ + CDP + Sedoheptulose 1,7-bisphosphate  (cytosol)
   Genes: NZ_DS362238.1_104237_105211 or NZ_DS362239.1_78042_77065 or NZ_DS362242.1_124917_125879

22. UTP:Sedoheptulose 7-phosphate 1-phosphotransferase, EC 2.7.1.11
   UTP + Sedoheptulose7-phosphate => H+ + UDP + Sedoheptulose 1,7-bisphosphate  (cytosol)
   Genes: NZ_DS362238.1_104237_105211 or NZ_DS362239.1_78042_77065 or NZ_DS362242.1_124917_125879

23. ITP:Sedoheptulose 7-phosphate 1-phosphotransferase, EC 2.7.1.11
   ITP + Sedoheptulose7-phosphate => H+ + IDP + Sedoheptulose 1,7-bisphosphate  (cytosol)
   Genes: NZ_DS362238.1_104237_105211 or NZ_DS362239.1_78042_77065 or NZ_DS362242.1_124917_125879

24. D-Sedoheptulose-7-phosphate:thiamin diphosphate glycolaldehydetransferase, EC 2.2.1.1
   TPP + Sedoheptulose7-phosphate <=> ribose-5-phosphate + 2-(1,2-Dihydroxyethyl)-TPP  (cytosol)
   Genes: NZ_DS362241.1_26096_28102

25. D-Sedoheptulose-7-phosphate:thiamin diphosphate glycolaldehydetransferase, EC 2.2.1.1
   TPP + Sedoheptulose7-phosphate <=> 2-(1,2-Dihydroxyethyl)-TPP + alpha-D-Ribose 5-phosphate  (cytosol)
   Genes: NZ_DS362241.1_26096_28102

26. ATP:D-tagatose-6-phosphate 1-phosphotransferase, EC 2.7.1.11
   ATP + D-Tagatose 6-phosphate => H+ + ADP + D-Tagatose 1,6-biphosphate  (cytosol)
   Genes: NZ_DS362238.1_104237_105211 or NZ_DS362239.1_78042_77065 or NZ_DS362242.1_124917_125879

27. CTP:D-Tagatose 6-phosphate 1-phosphotransferase, EC 2.7.1.11
   CTP + D-Tagatose 6-phosphate => H+ + CDP + D-Tagatose 1,6-biphosphate  (cytosol)
   Genes: NZ_DS362238.1_104237_105211 or NZ_DS362239.1_78042_77065 or NZ_DS362242.1_124917_125879

28. UTP:D-Tagatose 6-phosphate 1-phosphotransferase, EC 2.7.1.11
   UTP + D-Tagatose 6-phosphate => H+ + UDP + D-Tagatose 1,6-biphosphate  (cytosol)
   Genes: NZ_DS362238.1_104237_105211 or NZ_DS362239.1_78042_77065 or NZ_DS362242.1_124917_125879

29. ITP:D-Tagatose 6-phosphate 1-phosphotransferase, EC 2.7.1.11
   ITP + D-Tagatose 6-phosphate => H+ + IDP + D-Tagatose 1,6-biphosphate  (cytosol)
   Genes: NZ_DS362238.1_104237_105211 or NZ_DS362239.1_78042_77065 or NZ_DS362242.1_124917_125879

30. CTP:D-fructose-6-phosphate 1-phosphotransferase, EC 2.7.1.11
   CTP + 6-O-phosphonato-beta-D-fructofuranose => H+ + CDP + 1,6-di-O-phosphonato-beta-D-fructofuranose  (cytosol)
   Genes: NZ_DS362238.1_104237_105211 or NZ_DS362239.1_78042_77065 or NZ_DS362242.1_124917_125879

31. UTP:D-fructose-6-phosphate 1-phosphotransferase, EC 2.7.1.11
   UTP + 6-O-phosphonato-beta-D-fructofuranose => H+ + UDP + 1,6-di-O-phosphonato-beta-D-fructofuranose  (cytosol)
   Genes: NZ_DS362238.1_104237_105211 or NZ_DS362239.1_78042_77065 or NZ_DS362242.1_124917_125879

32. ITP:D-fructose-6-phosphate 1-phosphotransferase, EC 2.7.1.11
   ITP + 6-O-phosphonato-beta-D-fructofuranose => H+ + IDP + 1,6-di-O-phosphonato-beta-D-fructofuranose  (cytosol)
   Genes: NZ_DS362238.1_104237_105211 or NZ_DS362239.1_78042_77065 or NZ_DS362242.1_124917_125879

33. ATP:D-fructose-6-phosphate 1-phosphotransferase, EC 2.7.1.11
   ATP + 6-O-phosphonato-beta-D-fructofuranose => H+ + ADP + 1,6-di-O-phosphonato-beta-D-fructofuranose  (cytosol)
   Genes: NZ_DS362238.1_104237_105211 or NZ_DS362239.1_78042_77065 or NZ_DS362242.1_124917_125879

34. Ribulose Phosphate 3 Epimerase, EC 5.1.3.1
   L-ribulose-5-phosphate <=> L-Xylulose 5-phosphate  (cytosol)
   Genes: NZ_DS362247.1_295562_296194